A KEGG organism pathway
Organism: Bacillus sp. A260 (Prokaryotes > Bacteria > Bacilli > Bacillus)
The steps and any description are KEGG's general ones. This genome's genes are matched to them by orthology.
Only part of this genome's gene assignments is listed here.

## Reactions
- 4-Methylcatechol => 2-Hydroxy-5-methyl-cis,cis-muconic semialdehyde. 4-Methylcatechol + Oxygen <=> 2-Hydroxy-5-methyl-cis,cis-muconic semialdehyde (R05295, EC 1.13.11.2). Catalysed by catechol 2,3-dioxygenase: GD442_16745, GD442_21385.
- 2-Hydroxy-5-methyl-cis,cis-muconate <=> 2-Oxo-5-methyl-cis-muconate (R05389, EC 5.3.2.6). Catalysed by 4-oxalocrotonate tautomerase: GD442_26255.
- 2,3-Dihydroxytoluene => 2-Hydroxy-6-keto-2,4-heptadienoate. 2,3-Dihydroxytoluene + Oxygen <=> 2-Hydroxy-6-keto-2,4-heptadienoate (R04089, EC 1.13.11.2). Catalysed by catechol 2,3-dioxygenase: GD442_16745, GD442_21385.

The pathway described above: Xylene degradation - Bacillus sp. A260
KEGG pathway baaz00622
Class: Metabolism > Xenobiotics biodegradation and metabolism
